A KEGG organism pathway
Organism: Mycobacterium canettii CIPT 140070008 (Prokaryotes > Bacteria > Actinomycetota > Mycobacterium)
Projected from a reference pathway through KEGG orthologs, so not all of it need apply to this organism.

Reactions
- Acrylamide => Acrylic acid. Acrylic acid + Ammonia <=> Acrylamide + H2O (R05551, EC 3.5.1.4). Catalysed by amidase: amiB (BN43_30339), amiA (BN43_40007), amiC (BN43_40593), amiD (BN43_70031).
- 2-Phenylacetamide => Phenylacetic acid. 2-Phenylacetamide + H2O <=> Phenylacetic acid + Ammonia (R02540, EC 3.5.1.4). Catalysed by amidase: amiB, amiA, amiC, amiD.

This pathway is Styrene degradation - Mycobacterium canettii CIPT 140070008.
KEGG pathway mcv00643
Class: Metabolism > Xenobiotics biodegradation and metabolism
